Cell wall biosynthesis in Streptococcus equinus ATCC 9812
Subsystem of AGORA 1.03 Streptococcus equinus ATCC 9812, a genome-scale metabolic model of Streptococcus equinus ATCC 9812. It holds 41 reactions and 18 genes.

1. D-alanine-polyphosphoribitol ligase (ALAPGPL)
   45 D-alanine + 45 ATP + Prenol-45n teichoic acid -> 45 AMP + 45 H2O + 45 Diphosphate + Prenol-45n teichoic acid-alanine substituted  (cytosol)
   Genes: 525379.3.peg.853

2. glucosamine-1-phosphate N-acetyltransferase (G1PACT), EC 2.3.1.157, 2.3.1.4
   Acetyl-CoA + D-Glucosamine 1-phosphate -> N-Acetyl-D-glucosamine 1-phosphate + CoA + H+  (cytosol)
   Genes: 525379.3.peg.610

3. glutamine synthetase (uaaAgld) (GLNSP1), EC 6.3.1.2
   ATP + Ammonium + Undecaprenyl-diphospho-N-acetylmuramoyl-(N-acetylglucosamine)-L-alanyl-D-glutamyl-L-lysyl-D-alanyl-D-alanine -> ADP + H+ + phosphate + Undecaprenyl-diphospho-N-acetylmuramoyl-(N-acetylglucosamine)-L-alanyl-D-glutaminyl-L-lysyl-D-alanyl-D-alanine  (cytosol)
   Genes: 525379.3.peg.831

4. Hexadecanoyl(palmitoyl)-glycerol-3-phosphate O-acyltransferase (HDG3PACT)
   Glycerol 3-phosphate + fa6coa,Iso-C16:0 CoA Isohexadecanoyl-CoA <-> 1-hexadecanoyl-sn-glycerol 3-phosphate + CoA  (cytosol)
   Genes: 525379.3.peg.1292 and 525379.3.peg.1404

5. phosphoglucosamine mutase (PGAMT), EC 5.4.2.10
   D-Glucosamine 1-phosphate <-> D-Glucosamine 6-phosphate  (cytosol)
   Genes: 525379.3.peg.424

6. Stearoyl-glycerol-3-phosphate O-acyltransferase (SGAT)
   Glycerol 3-phosphate + Stearoyl-CoA (n-C18:0CoA) -> 1-octadecanoyl-sn-glycerol 3-phosphate + CoA  (cytosol)
   Genes: 525379.3.peg.1292 and 525379.3.peg.1404

7. Tetradecanoyl-CoA(myristoyl)-glycerol-3-phosphate O-acyltransferase (TDG3PACT)
   Glycerol 3-phosphate + Tetradecanoyl-CoA (n-C14:0CoA) <-> 1-tetradecanoyl-sn-glycerol 3-phosphate + CoA  (cytosol)
   Genes: 525379.3.peg.1292 and 525379.3.peg.1404

8. DTDP-4-Dehydrorhamnose 3, 5-Epimerase (TDPDRE), EC 5.1.3.13
   dTDP-4-dehydro-6-deoxy-alpha-D-glucose(2-) -> dTDP-4-dehydro-6-deoxy-L-mannose(2-)  (cytosol)
   Genes: 525379.3.peg.1181

9. Myristoyl-lipoteichoic acid synthesis n=24 unlinked D-alanine substituted (TECA3S140)
   24 D-alanine + 24 ATP + Myristoyllipoteichoic acid (n=24), linked, unsubstituted -> 24 AMP + 24 H2O + Myristoyllipoteichoic acid (n=24), linked, D-alanine substituted + 24 Diphosphate  (cytosol)
   Genes: 525379.3.peg.853

10. Palmitoyl-lipoteichoic acid synthesis n=24 unlinked D-alanine substituted (TECA3S160)
   24 D-alanine + 24 ATP + Palmitoyllipoteichoic acid (n=24), linked, unsubstituted -> 24 AMP + 24 H2O + Palmitoyllipoteichoic acid (n=24), linked, D-alanine substituted + 24 Diphosphate  (cytosol)
   Genes: 525379.3.peg.853

11. Stearoyl-lipoteichoic acid synthesis n=24 unlinked D-alanine substituted (TECA3S180)
   24 D-alanine + 24 ATP + Stearoyllipoteichoic acid (n=24), linked, unsubstituted -> 24 AMP + 24 H2O + 24 Diphosphate + Stearoyllipoteichoic acid (n=24), linked, D-alanine substituted  (cytosol)
   Genes: 525379.3.peg.853

12. Anteisopentadecanoyl-lipoteichoic acid synthesis n=24 unlinked D-alanine substituted (TECA3SAI15)
   Anteisopentadecanoyllipoteichoic acid (n=24), linked, unsubstituted + 24 D-alanine + 24 ATP -> Anteisopentadecanoyllipoteichoic acid (n=24), linked, D-alanine substituted + 24 AMP + 24 H2O + 24 Diphosphate  (cytosol)
   Genes: 525379.3.peg.853

13. Anteisoheptadecanoyl-lipoteichoic acid synthesis n=24 unlinked D-alanine substituted (TECA3SAI17)
   Anteisoheptadecanoyllipoteichoic acid (n=24), linked, unsubstituted + 24 D-alanine + 24 ATP -> Anteisoheptadecanoyllipoteichoic acid (n=24), linked, D-alanine substituted + 24 AMP + 24 H2O + 24 Diphosphate  (cytosol)
   Genes: 525379.3.peg.853

14. Isotetradecanoyl-lipoteichoic acid synthesis n=24 unlinked D-alanine substituted (TECA3SI14)
   24 D-alanine + 24 ATP + Isotetradecanoyllipoteichoic acid (n=24), linked, unsubstituted -> 24 AMP + 24 H2O + Isotetradecanoyllipoteichoic acid (n=24), linked, D-alanine substituted + 24 Diphosphate  (cytosol)
   Genes: 525379.3.peg.853

15. Isopentadecanoyl-lipoteichoic acid synthesis n=24 unlinked D-alanine substituted (TECA3SI15)
   24 D-alanine + 24 ATP + Isopentadecanoyllipoteichoic acid (n=24), linked, unsubstituted -> 24 AMP + 24 H2O + Isopentadecanoyllipoteichoic acid (n=24), linked, D-alanine substituted + 24 Diphosphate  (cytosol)
   Genes: 525379.3.peg.853

16. Isohexadecanoyl-lipoteichoic acid synthesis n=24 unlinked D-alanine substituted (TECA3SI16)
   24 D-alanine + 24 ATP + Isohexadecanoyllipoteichoic acid (n=24), linked, unsubstituted -> 24 AMP + 24 H2O + Isohexadecanoyllipoteichoic acid (n=24), linked, D-alanine substituted + 24 Diphosphate  (cytosol)
   Genes: 525379.3.peg.853

17. Isoheptadecanoyl-lipoteichoic acid synthesis n=24 unlinked D-alanine substituted (TECA3SI17)
   24 D-alanine + 24 ATP + Isoheptadecanoyllipoteichoic acid (n=24), linked, unsubstituted -> 24 AMP + 24 H2O + Isoheptadecanoyllipoteichoic acid (n=24), linked, D-alanine substituted + 24 Diphosphate  (cytosol)
   Genes: 525379.3.peg.853

18. myristoyl-lipoteichoic acid synthesis (n=24), linked, N-acetylglucosamine substituted (TECA5S140)
   Myristoyllipoteichoic acid (n=24), linked, unsubstituted + 24 UDP-N-acetyl-alpha-D-glucosamine(2-) <-> 24 H+ + Myristoyllipoteichoic acid (n=24), linked, N-acetyl-D-glucosamine + 24 UDP  (cytosol)
   Genes: 525379.3.peg.1535

19. palmitoyl-lipoteichoic acid synthesis (n=24), linked, N-acetylglucosamine substituted (TECA5S160)
   Palmitoyllipoteichoic acid (n=24), linked, unsubstituted + 24 UDP-N-acetyl-alpha-D-glucosamine(2-) <-> 24 H+ + Palmitoyllipoteichoic acid (n=24), linked, N-acetyl-D-glucosamine + 24 UDP  (cytosol)
   Genes: 525379.3.peg.1535

20. stearoyl-lipoteichoic acid synthesis (n=24), linked, N-acetylglucosamine substituted (TECA5S180)
   Stearoyllipoteichoic acid (n=24), linked, unsubstituted + 24 UDP-N-acetyl-alpha-D-glucosamine(2-) <-> 24 H+ + Stearoyllipoteichoic acid (n=24), linked, N-acetyl-D-glucosamine + 24 UDP  (cytosol)
   Genes: 525379.3.peg.1535

21. anteisopentadecanoyl-lipoteichoic acid synthesis (n=24), linked, N-acetylglucosamine substituted (TECA5SAI15)
   Anteisopentadecanoyllipoteichoic acid (n=24), linked, unsubstituted + 24 UDP-N-acetyl-alpha-D-glucosamine(2-) <-> Anteisopentadecanoyllipoteichoic acid (n=24), linked, N-acetyl-D-glucosamine + 24 H+ + 24 UDP  (cytosol)
   Genes: 525379.3.peg.1535

22. anteisoheptadecanoyl-lipoteichoic acid synthesis (n=24), linked, N-acetylglucosamine substituted (TECA5SAI17)
   Anteisoheptadecanoyllipoteichoic acid (n=24), linked, unsubstituted + 24 UDP-N-acetyl-alpha-D-glucosamine(2-) <-> Anteisoheptadecanoyllipoteichoic acid (n=24), linked, N-acetyl-D-glucosamine + 24 H+ + 24 UDP  (cytosol)
   Genes: 525379.3.peg.1535

23. isotetradecanoyl-lipoteichoic acid synthesis (n=24), linked, N-acetylglucosamine substituted (TECA5SI14)
   Isotetradecanoyllipoteichoic acid (n=24), linked, unsubstituted + 24 UDP-N-acetyl-alpha-D-glucosamine(2-) <-> 24 H+ + Isotetradecanoyllipoteichoic acid (n=24), linked, N-acetyl-D-glucosamine + 24 UDP  (cytosol)
   Genes: 525379.3.peg.1535

24. isopentadecanoyl-lipoteichoic acid synthesis (n=24), linked, N-acetylglucosamine substituted (TECA5SI15)
   Isopentadecanoyllipoteichoic acid (n=24), linked, unsubstituted + 24 UDP-N-acetyl-alpha-D-glucosamine(2-) <-> 24 H+ + Isopentadecanoyllipoteichoic acid (n=24), linked, N-acetyl-D-glucosamine + 24 UDP  (cytosol)
   Genes: 525379.3.peg.1535

25. isohexadecanoyl-lipoteichoic acid synthesis (n=24), linked, N-acetylglucosamine substituted (TECA5SI16)
   Isohexadecanoyllipoteichoic acid (n=24), linked, unsubstituted + 24 UDP-N-acetyl-alpha-D-glucosamine(2-) <-> 24 H+ + Isohexadecanoyllipoteichoic acid (n=24), linked, N-acetyl-D-glucosamine + 24 UDP  (cytosol)
   Genes: 525379.3.peg.1535

26. isoheptadecanoyl-lipoteichoic acid synthesis (n=24), linked, N-acetylglucosamine substituted (TECA5SI17)
   Isoheptadecanoyllipoteichoic acid (n=24), linked, unsubstituted + 24 UDP-N-acetyl-alpha-D-glucosamine(2-) <-> 24 H+ + Isoheptadecanoyllipoteichoic acid (n=24), linked, N-acetyl-D-glucosamine + 24 UDP  (cytosol)
   Genes: 525379.3.peg.1535

27. UDP-N-acetylenolpyruvoylglucosamine reductase (UAPGR), EC 1.3.1.98
   H+ + NADPH + UDP-N-acetyl-3-O-(1-carboxyvinyl)-D-glucosamine -> NADP+ + UDP-N-acetylmuramate  (cytosol)
   Genes: 525379.3.peg.199

28. UDP-N-acetylmuramoyl-L-alanine synthetase (UAMAS), EC 6.3.2.8
   L-alanine + ATP + UDP-N-acetylmuramate -> ADP + H+ + phosphate + UDP-N-acetylmuramoyl-L-alanine  (cytosol)
   Genes: 525379.3.peg.697

29. UDP-N-acetylmuramoyl-L-alanyl-D-glutamate synthetase (UAMAGS), EC 6.3.2.9
   ATP + D-Glutamate + UDP-N-acetylmuramoyl-L-alanine -> ADP + H+ + phosphate + UDP-N-acetylmuramoyl-L-alanyl-D-glutamate  (cytosol)
   Genes: 525379.3.peg.260

30. UDP-N-acetylmuramoyl-L-alanyl-D-glutamyl-meso-2,6-diaminopimelate synthetase (UAAGDS), EC 6.3.2.13
   meso-2,6-Diaminoheptanedioate + ATP + UDP-N-acetylmuramoyl-L-alanyl-D-glutamate -> ADP + H+ + phosphate + UDP-N-acetylmuramoyl-L-alanyl-D-gamma-glutamyl-meso-2,6-diaminopimelate  (cytosol)

31. UDP-N-acetylmuramoyl-L-alanyl-D-glutamyl-meso-2,6-diaminopimeloyl-D-alanyl-D-alanine synthetase (UGMDDS), EC 6.3.2.10
   D-Alanyl-D-alanine + ATP + UDP-N-acetylmuramoyl-L-alanyl-D-gamma-glutamyl-meso-2,6-diaminopimelate -> ADP + H+ + phosphate + UDP-N-acetylmuramoyl-L-alanyl-D-glutamyl-meso-2,6-diaminopimeloyl-D-alanyl-D-alanine  (cytosol)
   Genes: 525379.3.peg.1052

32. phospho-N-acetylmuramoyl-pentapeptide-transferase (meso-2,6-diaminopimelate) (PAPPT3), EC 2.7.8.13
   Undecaprenyl phosphate + UDP-N-acetylmuramoyl-L-alanyl-D-glutamyl-meso-2,6-diaminopimeloyl-D-alanyl-D-alanine -> Undecaprenyl-diphospho-N-acetylmuramoyl-L-alanyl-D-glutamyl-meso-2,6-diaminopimeloyl-D-alanyl-D-alanine + UMP  (cytosol)
   Genes: 525379.3.peg.1446

33. UDP-N-acetylglucosamine-N-acetylmuramyl-(pentapeptide)pyrophosphoryl-undecaprenol N-acetylglucosamine transferase (UAGPT3), EC 2.4.1.227
   UDP-N-acetyl-alpha-D-glucosamine(2-) + Undecaprenyl-diphospho-N-acetylmuramoyl-L-alanyl-D-glutamyl-meso-2,6-diaminopimeloyl-D-alanyl-D-alanine -> H+ + Undecaprenyl-diphospho-N-acetylmuramoyl-(N-acetylglucosamine)-L-ala-D-glu-meso-2,6-diaminopimeloyl-D-ala-D-ala + UDP  (cytosol)
   Genes: 525379.3.peg.261

34. glutamine synthetase (uaagmda) (GLNSP3), EC 6.3.1.2
   ATP + Ammonium + Undecaprenyl-diphospho-N-acetylmuramoyl-(N-acetylglucosamine)-L-ala-D-glu-meso-2,6-diaminopimeloyl-D-ala-D-ala -> ADP + H+ + phosphate + Undecaprenyl-diphospho-N-acetylmuramoyl-(N-acetylglucosamine)-L-alanyl-D-glutaminyl-meso-2,6-diaminopimeloyl-D-alanyl-D-alanine  (cytosol)
   Genes: 525379.3.peg.831

35. Peptidoglycan subunit synthesis (PEPGLY)
   Peptidoglycan polymer (n-1 subunits) + H+ + Undecaprenyl-diphospho-N-acetylmuramoyl-(N-acetylglucosamine)-L-ala-D-glu-meso-2,6-diaminopimeloyl-D-ala-D-ala -> Peptidoglycan polymer (n subunits) + CO2 + Undecaprenyl diphosphate  (cytosol)
   Genes: 525379.3.peg.1436 or 525379.3.peg.1651 or 525379.3.peg.1694

36. undecaprenyl-diphosphatase (UDCPDP)
   H2O + Undecaprenyl diphosphate -> H+ + phosphate + Undecaprenyl phosphate  (cytosol)
   Genes: 525379.3.peg.1537

37. UDP-N-acetylglucosamine:undecaprenylphosphate N-acetylglucosamine -1-phosphate transferase (ACGAMT)
   UDP-N-acetyl-alpha-D-glucosamine(2-) + Undecaprenyl phosphate -> UMP + Undecaprenyl diphospho N-acetyl-glucosamine  (cytosol)
   Genes: 525379.3.peg.1535

38. phospho-N-acetylmuramoyl-pentapeptide-transferase (gamma-glutamate) (PAPPT2), EC 2.7.8.13
   UDP-N-acetylmuramoyl-L-alanyl-gamma-D-glutamyl-L-lysyl-D-alanyl-D-alanine + Undecaprenyl phosphate -> Undecaprenyl-diphospho-N-acetylmuramoyl-L-alanyl-gamma-D-glutamyl-L-lysyl-D-alanyl-D-alanine + UMP  (cytosol)
   Genes: 525379.3.peg.1446

39. UDP-N-acetylglucosamine-N-acetylmuramyl-(pentapeptide)pyrophosphoryl-undecaprenol N-acetylglucosamine transferase (UAGPT2), EC 2.4.1.227
   Undecaprenyl-diphospho-N-acetylmuramoyl-L-alanyl-gamma-D-glutamyl-L-lysyl-D-alanyl-D-alanine + UDP-N-acetyl-alpha-D-glucosamine(2-) -> H+ + Undecaprenyl-diphospho-N-acetylmuramoyl-(N-acetylglucosamine)-L-alanyl-gamma-D-glutamyl-L-lysyl-D-alanyl-D-alanine + UDP  (cytosol)
   Genes: 525379.3.peg.261

40. glutamine synthetase (uaaGgla) (GLNSP2), EC 6.3.1.2, 6.3.5.-
   ATP + Ammonium + Undecaprenyl-diphospho-N-acetylmuramoyl-(N-acetylglucosamine)-L-alanyl-gamma-D-glutamyl-L-lysyl-D-alanyl-D-alanine -> ADP + H+ + phosphate + Undecaprenyl-diphospho-N-acetylmuramoyl-(N-acetylglucosamine)-L-alanyl-D-isoglutaminyl-L-lysyl-D-alanyl-D-alanine  (cytosol)
   Genes: 525379.3.peg.831

41. Undecaprenyl diphosphate synthase (UDCPDPS), EC 2.5.1, 2.5.1.31, 2.5.1.
   Farnesyl diphosphate + 8 Isopentenyl diphosphate -> 8 Diphosphate + Undecaprenyl diphosphate  (cytosol)